Triacylglycerol Degradation TG(20:0/18:0/18:1(11Z)) (SMP0013488, PW014352)

Organism: Arabidopsis thaliana
Category: Metabolite Pathway / Metabolic

Description:
In higher plants, the primary seed storage reserve is triacylglycerol rather than carbohydrates. Thus, triacylglycerol degradation is an important pathway from which plants obtain energy for growth. First, triacylglycerol lipase, an enzyme localized to the oil body (storage vacuole) membrane, catalyzes the conversion of a triglyceride into a 1,2-diglyceride. Second, the predicted enzyme diglyceride lipase (coloured orange in the image) is theorized to catalyze the conversion of a 1,2-diglyceride iinto a 2-acylglycerol. Third, a 2-acylglycerol is spontaneously converted into a 1-monoglyceride. Fourth, acylhydrolase catalyzes the conversion of a 1-monoglyceride into glycerol. Fifth, glycerol kinase catalyzes the conversion of glycerol into glycerol 3-phosphate. Sixth, glycerol-3-phosphate dehydrogenase (coloured dark green in the image), localized to the mitochondrial inner membrane, catalyzes the conversion of glycerol 3-phosphate into glycerone phosphate.

Steps:
1. Water + TG(20:0/18:0/18:1(11Z)) => DG(20:0/18:0/0:0) + Hydrogen Ion + cis-Vaccenic acid; enzyme: triacylglycerol lipase (SDP1); EC 3.1.1.3
2. DG(20:0/18:0/0:0) + Water => Arachidic acid + Hydrogen Ion + MG(0:0/18:0/0:0); enzyme: diglyceride lipase (?); EC 3.1.1.34/3.1.1.79
3. MG(0:0/18:0/0:0) => MG(18:0/0:0/0:0); spontaneous
4. Water + MG(18:0/0:0/0:0) => Glycerol + Stearic acid + Hydrogen Ion; enzyme: acylhydrolase (DSEL); EC 3.1.1.23
5. Glycerol + Adenosine triphosphate <=> Adenosine diphosphate + Hydrogen Ion + Glycerol 3-phosphate; enzyme: glycerol kinase (NHO1); EC 2.7.1.30
6. Transport: Glycerol 3-phosphate [Cytosol] => Glycerol 3-phosphate [Mitochondrial Inner Membrane]; transporter: glycerol 3-phosphate transporter (?)
7. Glycerol 3-phosphate + an electron-transfer quinone => Glycerone phosphate + electron-transfer quinol; enzyme: glycerol-3-phosphate dehydrogenase (SDP6); EC 1.1.5.3

Linked pathways:
diacylglycerol and triacylglycerol biosynthesis via TG(20:0/18:0/18:1(11Z))

Proteins:
glycerol kinase (NHO1, Q9M8L4); acylhydrolase (DSEL, O49523); glycerol 3-phosphate transporter (?, Z0Z000); glycerol-3-phosphate dehydrogenase (SDP6, Q9SS48); diglyceride lipase (?, Z0Z000); triacylglycerol lipase (SDP1, Q9LZA6)

Metabolites:
Adenosine diphosphate; Adenosine triphosphate; Arachidic acid; DG(20:0/18:0/0:0); Glycerol; Glycerol 3-phosphate; Glycerone phosphate; Hydrogen Ion; MG(0:0/18:0/0:0); MG(18:0/0:0/0:0); Stearic acid; TG(20:0/18:0/18:1(11Z)); Water; an electron-transfer quinone; cis-Vaccenic acid; electron-transfer quinol

References:
PMID 22303259, PMID 21477884, PMID 14756771, PMID 12586344, PMID 11130712, PMID 27862469, PMID 11130713